One subsystem of TK_10_Zielinski_2017_core (PhysiCelldFBA/dfba_sbml_models), a genome-scale metabolic model of Homo sapiens: 8 reactions and 6 genes.
The model file names no subsystems; reactions are grouped by the subsystem or pathway that their identifiers have in BiGG, VMH, KEGG or MetaCyc, so a group may be only a fragment of its pathway.

reaction | equation | compartment | EC | gene rule | PMID
arginase (m) | L-Arginine + H2O -> Ornithine + Urea | mitochondrion | 3.5.3.1 | ARG2 | -
ornithine carbamoyltransferase, irreversible | Carbamoyl phosphate + Ornithine -> L-Citrulline + H+ + Phosphate | mitochondrion | 2.1.3.3 | OTC | -
ornithine transaminase reversible (m) | 2-Oxoglutarate + Ornithine <-> L-Glutamate + L-Glutamate 5-semialdehyde | mitochondrion | 2.6.1.13 | OAT | -
glutamate 5-kinase (m) | ATP + L-Glutamate -> ADP + L-Glutamate 5-phosphate | mitochondrion | 2.7.2.11 | ALDH18A1 | -
glutamate-5-semialdehyde dehydrogenase (m) | L-Glutamate 5-phosphate + H+ + NADPH -> L-Glutamate 5-semialdehyde + NADP+ + Phosphate | mitochondrion | 1.2.1.41 | ALDH18A1 | -
Urea transport via diffusion | Urea [cytosol] <-> Urea [mitochondrion] | several | - | AQP9 | -
glycine amidinotransferase (c) | L-Arginine + Glycine <-> Guanidinoacetate + Ornithine | cytosol | 2.1.4.1 | GATM | -
HCO3 equilibration reaction | CO2 + H2O <-> H+ + Bicarbonate | mitochondrion | 4.2.1.1 | - | -

Subsystem: Urea cycle/amino group metabolism